One subsystem of Escherichia coli str. K-12 substr. MG1655 (cgj-tang/MAMBO_MCMC_run), a genome-scale metabolic model of Escherichia coli: 4 reactions and 6 genes.
The model file names no subsystems; reactions are grouped by the subsystem or pathway that their identifiers have in BiGG, VMH, KEGG or MetaCyc, so a group may be only a fragment of its pathway.

- L-aspartate(1-) + ATP -> 4-Phospho-L-aspartate + ADP in the cytosol. aspartate kinase, irreversible, encoded by 511145.12.peg.1 [g197] or 511145.12.peg.4060 [g198] or 511145.12.peg.4137 [g199] or 511145.12.peg.4270 [g200].
- L-homoserine + NAD+ <-> L-Aspartate 4-semialdehyde + H+ + NADH in the cytosol. homoserine dehydrogenase (NADH) (EC 1.1.1.3), encoded by 511145.12.peg.1 [g197] or 511145.12.peg.4060 [g198].
- 3-Phospho-D-glycerate + NAD+ <-> 3-phosphonatooxypyruvate(3-) + H+ + NADH in the cytosol. 3-Phospho-D-glycerateNAD+ 2-oxidoreductase (EC 1.1.1.95), encoded by 511145.12.peg.3007 [g858].
- L-threonine <-> acetaldehyde + Glycine in the cytosol. Threonine Aldolase (EC 4.1.2.5), encoded by 511145.12.peg.899 [g1049].

Genes: 511145.12.peg.1, 511145.12.peg.4060, 511145.12.peg.4137, 511145.12.peg.4270, 511145.12.peg.3007, 511145.12.peg.899

Subsystem: Glycine, serine, alanine, and threonine metabolism